Pathway: Microbial metabolism in diverse environments - Vigna radiata (mung bean) (part 1 of 2)
KEGG pathway vra01120
Organism: Vigna radiata (mung bean) (Eukaryotes > Plants > Eudicots > Pea family)
Projected from a reference pathway through KEGG orthologs, so not all of it need apply to this organism.
Class: Pathway map

## Pentose phosphate pathway (Pentose phosphate cycle) (module M00004, complete in this genome)
1) beta-D-Glucose 6-phosphate <=> D-Glucono-1,5-lactone 6-phosphate. beta-D-Glucose 6-phosphate + NADP+ <=> D-Glucono-1,5-lactone 6-phosphate + NADPH + H+ (R02736, EC 1.1.1.363, 1.1.1.49). Catalysed by glucose-6-phosphate 1-dehydrogenase: 106755436, 106757867, 106759394, 106768940, 106774184. Alternatively: beta-D-Glucose 6-phosphate + NAD+ <=> D-Glucono-1,5-lactone 6-phosphate + NADH + H+ (R10907, EC 1.1.1.363). Catalysed by glucose-6-phosphate 1-dehydrogenase: 106755436, 106757867, 106759394, 106768940, 106774184.
2) D-Glucono-1,5-lactone 6-phosphate <=> 6-Phospho-D-gluconate. D-Glucono-1,5-lactone 6-phosphate + H2O <=> 6-Phospho-D-gluconate (R02035, EC 3.1.1.31). Catalysed by 6-phosphogluconolactonase: 106753412, 106776037, 106776038.
3) 6-Phospho-D-gluconate <=> D-Ribulose 5-phosphate. 6-Phospho-D-gluconate + NADP+ <=> D-Ribulose 5-phosphate + CO2 + NADPH + H+ (R01528, EC 1.1.1.44). Catalysed by 6-phosphogluconate dehydrogenase: 106759384, 106763663, 106768317. Alternatively: 6-Phospho-D-gluconate + NAD+ <=> D-Ribulose 5-phosphate + CO2 + NADH + H+ (R10221, EC 1.1.1.343). Catalysed by 6-phosphogluconate dehydrogenase: 106759384, 106763663, 106768317.
4) D-Ribulose 5-phosphate <=> D-Xylulose 5-phosphate (R01529, EC 5.1.3.1). Catalysed by ribulose-phosphate 3-epimerase: 106753979, 106768264.
5) From the product of step 3: D-Ribulose 5-phosphate <=> D-Ribose 5-phosphate. D-Ribose 5-phosphate <=> D-Ribulose 5-phosphate (R01056, EC 5.3.1.6). Catalysed by ribose 5-phosphate isomerase A: 106754592, 106769466, 106770812, 106774518, 106775103, 106775859.
6) D-Ribose 5-phosphate + D-Xylulose 5-phosphate <=> Sedoheptulose 7-phosphate + D-Glyceraldehyde 3-phosphate. Sedoheptulose 7-phosphate + D-Glyceraldehyde 3-phosphate <=> D-Ribose 5-phosphate + D-Xylulose 5-phosphate (R01641, EC 2.2.1.1). Catalysed by transketolase: 106772090, 106779858.
7) Sedoheptulose 7-phosphate + D-Glyceraldehyde 3-phosphate <=> D-Erythrose 4-phosphate + D-Fructose 6-phosphate (R08575, EC 2.2.1.2). Catalysed by transaldolase: 106759456, 106765690, 106768300.
8) D-Erythrose 4-phosphate + D-Xylulose 5-phosphate <=> D-Fructose 6-phosphate + D-Glyceraldehyde 3-phosphate. D-Fructose 6-phosphate + D-Glyceraldehyde 3-phosphate <=> D-Erythrose 4-phosphate + D-Xylulose 5-phosphate (R01067, EC 2.2.1.1). Catalysed by transketolase: 106772090, 106779858.
9) D-Fructose 6-phosphate <=> alpha-D-Glucose 6-phosphate. alpha-D-Glucose 6-phosphate <=> D-Fructose 6-phosphate (R13199, EC 5.3.1.9). Catalysed by glucose-6-phosphate isomerase: 106762473, 106762818, 106765254, 106774378.
10) alpha-D-Glucose 6-phosphate <=> beta-D-Glucose 6-phosphate (R02739, EC 5.1.3.15, 5.3.1.9). Catalysed by glucose-6-phosphate 1-epimerase: 106754113, 106755205, 106764490, 106766779, 106768436, 106774138, 106776589, 106777630; glucose-6-phosphate isomerase: 106762473, 106762818, 106765254, 106774378.

## C4-dicarboxylic acid cycle, NAD - malic enzyme type (module M00171, complete in this genome)
1) Phosphoenolpyruvate <=> Oxaloacetate. Orthophosphate + Oxaloacetate <=> H2O + Phosphoenolpyruvate + CO2 (R00345, EC 4.1.1.31). Catalysed by phosphoenolpyruvate carboxylase: 106753186, 106756025, 106760805, 106770762, 106777342, 106778590.
2) Oxaloacetate <=> L-Aspartate. L-Aspartate + 2-Oxoglutarate <=> Oxaloacetate + L-Glutamate (R00355, EC 2.6.1.1). Catalysed by aspartate aminotransferase, cytoplasmic: 106760737; aspartate aminotransferase, mitochondrial: 106754931, 106776015.
3) L-Aspartate <=> Oxaloacetate. Reaction R00355 (106760737, 106754931, 106776015), as in step 2 of module M00171.
4) Oxaloacetate <=> (S)-Malate. (S)-Malate + NAD+ <=> Oxaloacetate + NADH + H+ (R00342, EC 1.1.1.37). Catalysed by malate dehydrogenase: 106772259, 106773703; malate dehydrogenase: 106756295, 106768706, 106769100.
5) (S)-Malate <=> Pyruvate. (S)-Malate + NAD+ <=> Pyruvate + CO2 + NADH + H+ (R00214, EC 1.1.1.39). Catalysed by malate dehydrogenase (decarboxylating): 106759136, 106774063, 106774244.
6) Pyruvate <=> L-Alanine. L-Alanine + 2-Oxoglutarate <=> Pyruvate + L-Glutamate (R00258, EC 2.6.1.2). Catalysed by alanine transaminase: 106778197; glutamate--glyoxylate aminotransferase: 106777621.
7) L-Alanine <=> Pyruvate. Reaction R00258 (106778197, 106777621), as in step 6 of module M00171.
8) Pyruvate <=> Phosphoenolpyruvate. ATP + Pyruvate + Orthophosphate <=> AMP + Phosphoenolpyruvate + Diphosphate (R00206, EC 2.7.9.1). Catalysed by pyruvate, orthophosphate dikinase: 106768215.

## C4-dicarboxylic acid cycle, NADP - malic enzyme type (module M00172, complete in this genome)
1) Phosphoenolpyruvate <=> Oxaloacetate. Reaction R00345 (106753186, 106756025, 106760805, 106770762, 106777342, 106778590), as in step 1 of module M00171.
2) Oxaloacetate <=> (S)-Malate. (S)-Malate + NADP+ <=> Oxaloacetate + NADPH + H+ (R00343, EC 1.1.1.82). Catalysed by malate dehydrogenase (NADP+): 106772560.
3) (S)-Malate <=> Pyruvate + CO2. (S)-Malate + NADP+ <=> Pyruvate + CO2 + NADPH + H+ (R00216, EC 1.1.1.40). Catalysed by malate dehydrogenase (oxaloacetate-decarboxylating)(NADP+): 106759749, 106762185, 106766850, 106772878, 106772991.
4) Pyruvate <=> Phosphoenolpyruvate. Reaction R00206 (106768215), as in step 8 of module M00171.

## Assimilatory nitrate reduction, nitrate => ammonia (module M00531, complete in this genome)
1) Nitrate <=> Nitrite. Nitrite + NAD+ + H2O <=> Nitrate + NADH + H+ (R00794, EC 1.7.1.1, 1.7.1.2). Catalysed by nitrate reductase (NAD(P)H): 106761747, 106764856. Alternatively: Nitrite + NADP+ + H2O <=> Nitrate + NADPH + H+ (R00796, EC 1.7.1.2, 1.7.1.3). Catalysed by nitrate reductase (NAD(P)H): 106761747, 106764856.
2) Nitrite <=> Ammonia. Ammonia + 2 H2O + 6 Oxidized ferredoxin <=> Nitrite + 6 Reduced ferredoxin + 6 H+ (R00790, EC 1.7.7.1). Catalysed by ferredoxin-nitrite reductase: 106769212.

## Reductive pentose phosphate cycle (Calvin cycle) (module M00165, partly present)
1) CO2 + D-Ribulose 1,5-bisphosphate <=> 3-Phospho-D-glycerate. D-Ribulose 1,5-bisphosphate + CO2 + H2O <=> 2 3-Phospho-D-glycerate (R00024, EC 4.1.1.39). Catalysed by ribulose-bisphosphate carboxylase small chain: 106767270, 106773825, 106774174.
2) 3-Phospho-D-glycerate <=> 3-Phospho-D-glyceroyl phosphate. ATP + 3-Phospho-D-glycerate <=> ADP + 3-Phospho-D-glyceroyl phosphate (R01512, EC 2.7.2.3). Catalysed by phosphoglycerate kinase: 106762222, 106762334, 106772619.
3) 3-Phospho-D-glyceroyl phosphate <=> D-Glyceraldehyde 3-phosphate. D-Glyceraldehyde 3-phosphate + Orthophosphate + NAD+ <=> 3-Phospho-D-glyceroyl phosphate + NADH + H+ (R01061, EC 1.2.1.12). Catalysed by glyceraldehyde 3-phosphate dehydrogenase (phosphorylating): 106752704, 106752764, 106756453, 106762480, 106766132, 106766733. Alternatively: D-Glyceraldehyde 3-phosphate + Orthophosphate + NADP+ <=> 3-Phospho-D-glyceroyl phosphate + NADPH + H+ (R01063, EC 1.2.1.13). Catalysed by glyceraldehyde-3-phosphate dehydrogenase (NADP+) (phosphorylating): 106753937, 106762331.
4) D-Glyceraldehyde 3-phosphate <=> Glycerone phosphate (R01015, EC 5.3.1.1). Catalysed by triosephosphate isomerase (TIM): 106758020, 106759537.
5) D-Glyceraldehyde 3-phosphate + Glycerone phosphate <=> D-Fructose 1,6-bisphosphate. D-Fructose 1,6-bisphosphate <=> Glycerone phosphate + D-Glyceraldehyde 3-phosphate (R01068, EC 4.1.2.13). Catalysed by fructose-bisphosphate aldolase, class I: 106757953, 106762005, 106764932, 106765223, 106771120, 106772501, 106780539.
6) D-Fructose 1,6-bisphosphate <=> D-Fructose 6-phosphate. D-Fructose 1,6-bisphosphate + H2O <=> D-Fructose 6-phosphate + Orthophosphate (R00762, EC 3.1.3.11). Catalysed by fructose-1,6-bisphosphatase I: 106754509, 106765747, 106772585, 106772717, 106775484.
7) D-Fructose 6-phosphate + D-Glyceraldehyde 3-phosphate <=> D-Erythrose 4-phosphate + D-Xylulose 5-phosphate. Reaction R01067 (106772090, 106779858), as in step 8 of module M00004.
8) D-Erythrose 4-phosphate + Glycerone phosphate <=> Sedoheptulose 1,7-bisphosphate. Sedoheptulose 1,7-bisphosphate <=> Glycerone phosphate + D-Erythrose 4-phosphate (R01829, EC 4.1.2.13). Catalysed by fructose-bisphosphate aldolase, class I: 106757953, 106762005, 106764932, 106765223, 106771120, 106772501, 106780539.
9) From the product of step 7: D-Erythrose 4-phosphate + D-Fructose 6-phosphate <=> Sedoheptulose 7-phosphate + D-Glyceraldehyde 3-phosphate. Reaction R08575 (106759456, 106765690, 106768300), as in step 7 of module M00004.
10) From the product of step 8: Sedoheptulose 1,7-bisphosphate <=> Sedoheptulose 7-phosphate. Sedoheptulose 1,7-bisphosphate + H2O <=> Sedoheptulose 7-phosphate + Orthophosphate (R01845, EC 3.1.3.37). Catalysed by sedoheptulose-bisphosphatase: 106757968.
11) Sedoheptulose 7-phosphate + D-Glyceraldehyde 3-phosphate <=> D-Ribose 5-phosphate + D-Xylulose 5-phosphate. Reaction R01641 (106772090, 106779858), as in step 6 of module M00004.
12) D-Ribose 5-phosphate <=> D-Ribulose 5-phosphate. Reaction R01056 (106754592, 106769466, 106770812, 106774518, 106775103, 106775859), as in step 5 of module M00004.
13) From the product of step 11: D-Xylulose 5-phosphate <=> D-Ribulose 5-phosphate. Reaction R01529 (106753979, 106768264), as in step 4 of module M00004.
14) D-Ribulose 5-phosphate <=> D-Ribulose 1,5-bisphosphate. ATP + D-Ribulose 5-phosphate <=> ADP + D-Ribulose 1,5-bisphosphate (R01523, EC 2.7.1.19). Catalysed by phosphoribulokinase: 106777824.

## Further reactions
* Acetyl-CoA <=> Malonyl-CoA. ATP + Acetyl-CoA + HCO3- <=> ADP + Orthophosphate + Malonyl-CoA (R00742, EC 6.4.1.2). Catalysed by acetyl-CoA carboxylase, biotin carboxylase subunit: 106769074; acetyl-CoA carboxylase carboxyl transferase subunit alpha: 106764858; acetyl-CoA carboxylase biotin carboxyl carrier protein: 106763365, 106774937, 106779583; acetyl-CoA carboxylase / biotin carboxylase 1: 106761817.
* 3-Hydroxypropionyl-CoA <=> Propenoyl-CoA. 3-Hydroxypropionyl-CoA <=> Propenoyl-CoA + H2O (R03045, EC 4.2.1.17). Catalysed by enoyl-CoA hydratase: 106767021.
* Succinate <=> Fumarate. Quinone + Succinate <=> Hydroquinone + Fumarate (R02164, EC 1.3.5.1). Catalysed by succinate dehydrogenase (ubiquinone) flavoprotein subunit: 106765582, 106777639; succinate dehydrogenase (ubiquinone) iron-sulfur subunit: 106762873; succinate dehydrogenase (ubiquinone) cytochrome b560 subunit: 106777138; succinate dehydrogenase (ubiquinone) subunit 4: 106759311.
* Fumarate <=> (S)-Malate. (S)-Malate <=> Fumarate + H2O (R01082, EC 4.2.1.2). Catalysed by fumarate hydratase, class II: 106771344, 106772793.
* Succinate semialdehyde <=> 4-Hydroxybutanoic acid. 4-Hydroxybutanoic acid + NADP+ <=> Succinate semialdehyde + H+ + NADPH (R09281, EC 1.1.1.-). Catalysed by glyoxylate/succinic semialdehyde reductase: 106762096, 106773177.
* Crotonoyl-CoA <=> (S)-3-Hydroxybutanoyl-CoA. (S)-3-Hydroxybutanoyl-CoA <=> Crotonoyl-CoA + H2O (R03026, EC 4.2.1.17). Catalysed by enoyl-CoA hydratase: 106767021.
* Acetoacetyl-CoA <=> Acetyl-CoA. 2 Acetyl-CoA <=> CoA + Acetoacetyl-CoA (R00238, EC 2.3.1.9). Catalysed by acetyl-CoA C-acetyltransferase: 106764727, 106769088.
* 2-Oxoglutarate <=> Isocitrate. Isocitrate + NADP+ <=> 2-Oxoglutarate + CO2 + NADPH + H+ (R00267, EC 1.1.1.42). Catalysed by isocitrate dehydrogenase: 106760787, 106765092, 106774537.
* Isocitrate <=> cis-Aconitate. Isocitrate <=> cis-Aconitate + H2O (R01900, EC 4.2.1.3). Catalysed by aconitate hydratase: 106756277, 106762010, 106777667.
* cis-Aconitate <=> Citrate. Citrate <=> cis-Aconitate + H2O (R01325, EC 4.2.1.3). Catalysed by aconitate hydratase: 106756277, 106762010, 106777667.
* Citrate <=> Acetyl-CoA. ATP + Citrate + CoA <=> ADP + Orthophosphate + Acetyl-CoA + Oxaloacetate (R00352, EC 2.3.3.8). Catalysed by ATP citrate (pro-S)-lyase: 106754078, 106754137, 106757992, 106762679, 106768689, 106777890.
* Oxaloacetate + Acetyl-CoA <=> Citrate. Citrate + CoA <=> Acetyl-CoA + H2O + Oxaloacetate (R00351, EC 2.3.3.1). Catalysed by citrate synthase: 106762674, 106764674, 106774381.
* Isocitrate <=> Oxalosuccinate. Isocitrate + NADP+ <=> Oxalosuccinate + NADPH + H+ (R01899, EC 1.1.1.42). Catalysed by isocitrate dehydrogenase: 106760787, 106765092, 106774537.
* Oxalosuccinate <=> 2-Oxoglutarate. Oxalosuccinate <=> 2-Oxoglutarate + CO2 (R00268, EC 1.1.1.42). Catalysed by isocitrate dehydrogenase: 106760787, 106765092, 106774537.
* 2-Oxoglutarate <=> L-Glutamate. L-Glutamate + NADP+ + H2O <=> 2-Oxoglutarate + Ammonia + NADPH + H+ (R00248, EC 1.4.1.3, 1.4.1.4). Catalysed by glutamate dehydrogenase (NAD(P)+): 106753953; glutamate dehydrogenase (NADP+): 106774017, 106774018.
* Delta1-Piperideine-2-carboxylate <=> L-Pipecolate. L-Pipecolate + NADP+ <=> Delta1-Piperideine-2-carboxylate + NADPH + H+ (R02203, EC 1.5.1.1). Catalysed by 1-piperideine-2-carboxylate/1-pyrroline-2-carboxylate reductase [NAD(P)H]: 106771145.
* 2-Oxoadipate <=> (R)-2-Hydroxyglutarate. 2-Oxoadipate + Oxygen <=> (R)-2-Hydroxyglutarate + CO2 (R13011, EC 1.13.11.93). Catalysed by 2-oxoadipate dioxygenase/decarboxylase: 106776497.
* Glycine <=> L-Serine. 5,10-Methylenetetrahydrofolate + Glycine + H2O <=> Tetrahydrofolate + L-Serine (R00945, EC 2.1.2.1). Catalysed by glycine hydroxymethyltransferase: 106757830, 106759830, 106764877, 106775880, 106775890, 106778215, 106778304.
* L-Serine <=> Hydroxypyruvate. L-Serine + Glyoxylate <=> Hydroxypyruvate + Glycine (R00588, EC 2.6.1.45). Catalysed by alanine-glyoxylate transaminase / serine-glyoxylate transaminase / serine-pyruvate transaminase: 106753041.
* Hydroxypyruvate <=> D-Glycerate. D-Glycerate + NAD+ <=> Hydroxypyruvate + NADH + H+ (R01388, EC 1.1.1.29, 1.1.1.81). Catalysed by glycerate dehydrogenase: 106772623; glyoxylate/hydroxypyruvate reductase: 106779337, 106779338, 106779340, 106779366.
* 2-Phospho-D-glycerate <=> Phosphoenolpyruvate. 2-Phospho-D-glycerate <=> Phosphoenolpyruvate + H2O (R00658, EC 4.2.1.11). Catalysed by enolase 1/2/3: 106757140, 106757892, 106763371, 106765163.
* 5-Carboxy-2-pentenoyl-CoA <=> (3S)-3-Hydroxyadipyl-CoA. 5-Carboxy-2-pentenoyl-CoA + H2O <=> (3S)-3-Hydroxyadipyl-CoA (R06942, EC 4.2.1.17). Catalysed by enoyl-CoA hydratase: 106767021.
* (3S)-3-Hydroxyadipyl-CoA <=> 3-Oxoadipyl-CoA. (3S)-3-Hydroxyadipyl-CoA + NAD+ <=> 3-Oxoadipyl-CoA + NADH + H+ (R06941, EC 1.1.1.157). Catalysed by 3-hydroxybutyryl-CoA dehydrogenase: 106756573.
* Acetate <=> Acetyl-CoA. ATP + Acetate + CoA <=> AMP + Diphosphate + Acetyl-CoA (R00235, EC 6.2.1.1). Catalysed by acetyl-CoA synthetase: 106753952; acetate/butyrate---CoA ligase: 106769132, 106775629.
* Formate + Tetrahydrofolate <=> 10-Formyltetrahydrofolate. Tetrahydrofolate + Formate + ATP <=> ADP + Orthophosphate + 10-Formyltetrahydrofolate (R00943, EC 6.3.4.3). Catalysed by formate--tetrahydrofolate ligase: 106772396.
* 10-Formyltetrahydrofolate <=> 5,10-Methenyltetrahydrofolate. 5,10-Methenyltetrahydrofolate + H2O <=> 10-Formyltetrahydrofolate + H+ (R01655, EC 3.5.4.9). Catalysed by methylenetetrahydrofolate dehydrogenase (NADP+) / methenyltetrahydrofolate cyclohydrolase: 106756708, 106759289, 106774331.
* 5,10-Methenyltetrahydrofolate <=> 5,10-Methylenetetrahydrofolate. 5,10-Methylenetetrahydrofolate + NADP+ <=> 5,10-Methenyltetrahydrofolate + NADPH (R01220, EC 1.5.1.5). Catalysed by methylenetetrahydrofolate dehydrogenase (NADP+) / methenyltetrahydrofolate cyclohydrolase: 106756708, 106759289, 106774331.
* 5,10-Methylenetetrahydrofolate <=> 5-Methyltetrahydrofolate. 5-Methyltetrahydrofolate + NAD+ <=> 5,10-Methylenetetrahydrofolate + NADH + H+ (R07168, EC 1.5.1.54). Catalysed by methylenetetrahydrofolate reductase (NADH): 106764957, 106770397, 106772224.
* (2R)-3-Sulfolactate <=> 3-Sulfopyruvate. (2R)-3-Sulfolactate + NAD+ <=> 3-Sulfopyruvate + NADH + H+ (R07136, EC 1.1.1.37). Catalysed by malate dehydrogenase: 106772259, 106773703; malate dehydrogenase: 106756295, 106768706, 106769100.
* L-Aspartate <=> 4-Phospho-L-aspartate. ATP + L-Aspartate <=> ADP + 4-Phospho-L-aspartate (R00480, EC 2.7.2.4). Catalysed by aspartate kinase: 106773079; bifunctional aspartokinase / homoserine dehydrogenase 1: 106754610, 106778250.
* 4-Phospho-L-aspartate <=> L-Aspartate 4-semialdehyde. L-Aspartate 4-semialdehyde + Orthophosphate + NADP+ <=> 4-Phospho-L-aspartate + NADPH + H+ (R02291, EC 1.2.1.11). Catalysed by aspartate-semialdehyde dehydrogenase: 106763748.
* 3-Oxopropanoate <=> Acetyl-CoA. 3-Oxopropanoate + CoA + NAD+ <=> Acetyl-CoA + CO2 + NADH + H+ (R00705, EC 1.2.1.18, 1.2.1.27). Catalysed by malonate-semialdehyde dehydrogenase (acetylating) / methylmalonate-semialdehyde dehydrogenase: 106768856.
* 3-Oxopropanoate <=> Acetyl-CoA. 3-Oxopropanoate + CoA + NADP+ <=> Acetyl-CoA + CO2 + NADPH + H+ (R00706, EC 1.2.1.18). Catalysed by malonate-semialdehyde dehydrogenase (acetylating) / methylmalonate-semialdehyde dehydrogenase: 106768856.
* D-Fructose 6-phosphate <=> D-Fructose 1,6-bisphosphate. ATP + D-Fructose 6-phosphate <=> ADP + D-Fructose 1,6-bisphosphate (R00756, EC 2.7.1.11). Catalysed by 6-phosphofructokinase 1: 106762153, 106762554, 106765482, 106766865, 106772371, 106773835, 106776785, 106780236.
* Oxaloacetate <=> Phosphoenolpyruvate. ATP + Oxaloacetate <=> ADP + Phosphoenolpyruvate + CO2 (R00341, EC 4.1.1.49). Catalysed by phosphoenolpyruvate carboxykinase (ATP): 106777641, 106778711.
* Sulfate <=> Adenylyl sulfate. ATP + Sulfate <=> Diphosphate + Adenylyl sulfate (R00529, EC 2.7.7.4). Catalysed by 3'-phosphoadenosine 5'-phosphosulfate synthase: 106772622, 106778734.
* Adenylyl sulfate <=> 3'-Phosphoadenylyl sulfate. ATP + Adenylyl sulfate <=> ADP + 3'-Phosphoadenylyl sulfate (R00509, EC 2.7.1.25). Catalysed by adenylylsulfate kinase: 106753968, 106769169, 106777070; 3'-phosphoadenosine 5'-phosphosulfate synthase: 106772622, 106778734.
* Sulfite <=> Hydrogen sulfide. Hydrogen sulfide + 6 Oxidized ferredoxin + 3 H2O <=> Sulfite + 6 Reduced ferredoxin + 6 H+ (R00859, EC 1.8.7.1). Catalysed by sulfite reductase (ferredoxin): 106756296.
* Acetaldehyde <=> Acetate. Acetaldehyde + NAD+ + H2O <=> Acetate + NADH + H+ (R00710, EC 1.2.1.3). Catalysed by aldehyde dehydrogenase (NAD+): 106758153, 106765066, 106765921, 106769274, 106769426, 106769529, 106771087, 106777172, 106779020, 106779917; aldehyde dehydrogenase family 7 member A1: 106762243.
* Glycolate <=> Glyoxylate. Glycolate + NADP+ <=> Glyoxylate + NADPH + H+ (R00465, EC 1.1.1.79). Catalysed by glyoxylate/hydroxypyruvate reductase: 106779337, 106779338, 106779340, 106779366; glyoxylate/succinic semialdehyde reductase: 106762096, 106773177.
* Glycolate <=> Glyoxylate. Glycolate + Oxygen <=> Glyoxylate + Hydrogen peroxide (R00475, EC 1.1.3.15). Catalysed by (S)-2-hydroxy-acid oxidase: 106762192, 106769099.
* Glycolate <=> Glyoxylate. Glycolate + NAD+ <=> Glyoxylate + NADH + H+ (R00717, EC 1.1.1.29). Catalysed by glycerate dehydrogenase: 106772623.
* 3-Hydroxypropanoate <=> 3-Oxopropanoate. 3-Hydroxypropanoate + NAD+ <=> 3-Oxopropanoate + NADH + H+ (R01608, EC 1.1.1.59). Catalysed by 3-hydroxyisobutyrate/3-hydroxypropionate dehydrogenase: 106775809.
* Succinate <=> Succinyl-CoA. ITP + Succinate + CoA <=> IDP + Orthophosphate + Succinyl-CoA (R00727, EC 6.2.1.4). Catalysed by succinyl-CoA synthetase alpha subunit: 106762024; succinyl-CoA synthetase beta subunit: 106772816.
* Fumarate + Acetoacetate <=> 4-Fumarylacetoacetate. Acetoacetate + Fumarate <=> 4-Fumarylacetoacetate + H2O (R01364, EC 3.7.1.2). Catalysed by fumarylacetoacetase: 106776178.
* (S)-Malate <=> Glyoxylate. (S)-Malate + CoA <=> Acetyl-CoA + H2O + Glyoxylate (R00472, EC 2.3.3.9). Catalysed by malate synthase: 106766317, 106768605.
* Pyruvate <=> Phosphoenolpyruvate. ATP + Pyruvate <=> ADP + Phosphoenolpyruvate (R00200, EC 2.7.1.40). Catalysed by pyruvate kinase: 106757083, 106768737, 106769708, 106772260, 106772347, 106772386, 106772676, 106772700, 106772826, 106774584, 106777571, 106779408.
* Pyruvate <=> Acetyl-CoA. Pyruvate + CoA + NAD+ <=> Acetyl-CoA + CO2 + NADH + H+ (R00209, EC 1.2.1.104). Catalysed by pyruvate dehydrogenase E1 component subunit alpha: 106760161, 106762808, 106768556, 106780359; pyruvate dehydrogenase E1 component subunit beta: 106759465, 106775994; dihydrolipoyl dehydrogenase: 106760144, 106765435, 106768284; pyruvate dehydrogenase E2 component (dihydrolipoyllysine-residue acetyltransferase): 106761900, 106769639, 106772049, 106772727, 106778151.
* (S)-3-Hydroxybutanoyl-CoA <=> Acetoacetyl-CoA. (S)-3-Hydroxybutanoyl-CoA + NADP+ <=> Acetoacetyl-CoA + NADPH + H+ (R01976, EC 1.1.1.157). Catalysed by 3-hydroxybutyryl-CoA dehydrogenase: 106756573.
* L-Glutamate <=> L-Glutamine. 2 L-Glutamate + 2 Oxidized ferredoxin <=> L-Glutamine + 2-Oxoglutarate + 2 Reduced ferredoxin + 2 H+ (R00021, EC 1.4.7.1). Catalysed by glutamate synthase (ferredoxin): 106752554.
* L-Glutamate <=> L-Glutamine. 2 L-Glutamate + NAD+ <=> L-Glutamine + 2-Oxoglutarate + NADH + H+ (R00093, EC 1.4.1.14). Catalysed by glutamate synthase (NADH): 106764633, 106775673.
* L-Glutamate <=> 2-Oxoglutarate. L-Glutamate + NAD+ + H2O <=> 2-Oxoglutarate + Ammonia + NADH + H+ (R00243, EC 1.4.1.3). Catalysed by glutamate dehydrogenase (NAD(P)+): 106753953.
* 2-Oxoglutarate <=> Succinyl-CoA. 2-Oxoglutarate + CoA + NAD+ <=> Succinyl-CoA + CO2 + NADH + H+ (R08549, EC 1.2.1.105). Catalysed by 2-oxoglutarate dehydrogenase E1 component: 106759201, 106770733; dihydrolipoyl dehydrogenase: 106760144, 106765435, 106768284; 2-oxoglutarate dehydrogenase E2 component (dihydrolipoamide succinyltransferase): 106765110.
* L-Glutamate <=> 4-Aminobutanoate. L-Glutamate <=> 4-Aminobutanoate + CO2 (R00261, EC 4.1.1.15). Catalysed by glutamate decarboxylase: 106764834, 106774216, 106775060, 106776061, 106778772, 106780013, 106780014.
* 4-Aminobutanoate <=> Succinate semialdehyde. 4-Aminobutanoate + Pyruvate <=> Succinate semialdehyde + L-Alanine (R10178, EC 2.6.1.96). Catalysed by 4-aminobutyrate---pyruvate transaminase: 106756560.
